Cardiolipin Biosynthesis CL(18:0/20:2(11Z,14Z)/16:1(9Z)/18:2(9Z,12Z)) (SMP0650921)

Organism: Rattus norvegicus
Category: Metabolite Pathway / Metabolic
Propagated by homology from SMP0213014

Description:
Cardiolipin (CL) is an important component of the inner mitochondrial membrane where it constitutes about 20% of the total lipid composition. It is essential for the optimal function of numerous enzymes that are involved in mitochondrial energy metabolism (Wikipedia). Cardiolipin biosynthesis occurs mainly in the mitochondria, but there also exists an alternative synthesis route for CDP-diacylglycerol that takes place in the endoplasmic reticulum. This second route may supplement this pathway. All membrane-localized enzymes are coloured dark green in the image. First, dihydroxyacetone phosphate (or glycerone phosphate) from glycolysis is used by the cytosolic enzyme glycerol-3-phosphate dehydrogenase [NAD(+)] to synthesize sn-glycerol 3-phosphate. Second, the mitochondrial outer membrane enzyme glycerol-3-phosphate acyltransferase esterifies an acyl-group to the sn-1 position of sn-glycerol 3-phosphate to form 1-acyl-sn-glycerol 3-phosphate (lysophosphatidic acid or LPA). Third, the enzyme 1-acyl-sn-glycerol-3-phosphate acyltransferase converts LPA into phosphatidic acid (PA or 1,2-diacyl-sn-glycerol 3-phosphate) by esterifying an acyl-group to the sn-2 position of the glycerol backbone. PA is then transferred to the inner mitochondrial membrane to continue cardiolipin synthesis. Fourth, magnesium-dependent phosphatidate cytidylyltransferase catalyzes the conversion of PA into CDP-diacylglycerol. Fifth, CDP-diacylglycerol--glycerol-3-phosphate 3-phosphatidyltransferase synthesizes phosphatidylglycerophosphate (PGP). Sixth, phosphatidylglycerophosphatase and protein-tyrosine phosphatase dephosphorylates PGP to form phosphatidylglycerol (PG). Last, cardiolipin synthase catalyzes the synthesis of cardiolipin by transferring a phosphatidyl group from a second CDP-diacylglycerol to PG. It requires a divalent metal cation cofactor.

References:
PMID 15057822, PMID 22673903, PMID 15489334, PMID 15632090